A KEGG organism pathway
Organism: Petrotoga mobilis (Prokaryotes > Bacteria > Thermotogota > Petrotoga)
Projected from a reference pathway through KEGG orthologs, so not all of it need apply to this organism.

Reaction sequence 1:
(1) Pyruvate => (S)-2-Acetolactate. (S)-2-Acetolactate + CO2 <=> 2 Pyruvate (R00226, EC 2.2.1.6). Catalysed by acetolactate synthase I/II/III large subunit: Pmob_1592; acetolactate synthase I/III small subunit: Pmob_1591.
(2) (S)-2-Acetolactate <=> 3-Hydroxy-3-methyl-2-oxobutanoic acid (R05071, EC 1.1.1.86). Catalysed by ketol-acid reductoisomerase: Pmob_1590.
(3) 3-Hydroxy-3-methyl-2-oxobutanoic acid => (R)-2,3-Dihydroxy-3-methylbutanoate. (R)-2,3-Dihydroxy-3-methylbutanoate + NADP+ <=> 3-Hydroxy-3-methyl-2-oxobutanoic acid + NADPH + H+ (R04440, EC 1.1.1.86). Catalysed by ketol-acid reductoisomerase: Pmob_1590.
- Alternative to steps 2-3: (S)-2-Acetolactate => (R)-2,3-Dihydroxy-3-methylbutanoate. (R)-2,3-Dihydroxy-3-methylbutanoate + NADP+ <=> (S)-2-Acetolactate + NADPH + H+ (R04439, EC 1.1.1.86). Catalysed by ketol-acid reductoisomerase: Pmob_1590.
(4) (R)-2,3-Dihydroxy-3-methylbutanoate => 3-Methyl-2-oxobutanoic acid. (R)-2,3-Dihydroxy-3-methylbutanoate <=> 3-Methyl-2-oxobutanoic acid + H2O (R04441, EC 4.2.1.9). Catalysed by dihydroxy-acid dehydratase: Pmob_1593.
(5) 3-Methyl-2-oxobutanoic acid <=> L-Valine. L-Valine + 2-Oxoglutarate <=> 3-Methyl-2-oxobutanoic acid + L-Glutamate (R01214, EC 2.6.1.42). Catalysed by branched-chain amino acid aminotransferase: Pmob_0179.
(6) New starting compound: 2-Oxobutanoate => (S)-2-Aceto-2-hydroxybutanoate. Pyruvate + 2-Oxobutanoate <=> (S)-2-Aceto-2-hydroxybutanoate + CO2 (R08648, EC 2.2.1.6). Catalysed by acetolactate synthase I/II/III large subunit: Pmob_1592; acetolactate synthase I/III small subunit: Pmob_1591.
(7) (S)-2-Aceto-2-hydroxybutanoate <=> (R)-3-Hydroxy-3-methyl-2-oxopentanoate (R05069, EC 1.1.1.86). Catalysed by ketol-acid reductoisomerase: Pmob_1590.
(8) (R)-3-Hydroxy-3-methyl-2-oxopentanoate => (R)-2,3-Dihydroxy-3-methylpentanoate. (R)-2,3-Dihydroxy-3-methylpentanoate + NADP+ <=> (R)-3-Hydroxy-3-methyl-2-oxopentanoate + NADPH + H+ (R05068, EC 1.1.1.86). Catalysed by ketol-acid reductoisomerase: Pmob_1590.
(9) (R)-2,3-Dihydroxy-3-methylpentanoate => (S)-3-Methyl-2-oxopentanoic acid. (R)-2,3-Dihydroxy-3-methylpentanoate <=> (S)-3-Methyl-2-oxopentanoic acid + H2O (R05070, EC 4.2.1.9). Catalysed by dihydroxy-acid dehydratase: Pmob_1593.
(10) (S)-3-Methyl-2-oxopentanoic acid <=> L-Isoleucine. L-Isoleucine + 2-Oxoglutarate <=> (S)-3-Methyl-2-oxopentanoic acid + L-Glutamate (R02199, EC 2.6.1.42). Catalysed by branched-chain amino acid aminotransferase: Pmob_0179.

Reaction sequence 2:
(1) Chorismate => Anthranilate. Chorismate + Ammonia <=> Anthranilate + Pyruvate + H2O (R00985, EC 4.1.3.27). Catalysed by anthranilate synthase component I: Pmob_1213; anthranilate synthase component II: Pmob_1212. Alternatively: Chorismate + L-Glutamine <=> Anthranilate + Pyruvate + L-Glutamate (R00986, EC 4.1.3.27). Catalysed by anthranilate synthase component I: Pmob_1213; anthranilate synthase component II: Pmob_1212.
(2) Anthranilate => N-(5-Phospho-D-ribosyl)anthranilate. N-(5-Phospho-D-ribosyl)anthranilate + Diphosphate <=> Anthranilate + 5-Phospho-alpha-D-ribose 1-diphosphate (R01073, EC 2.4.2.18). Catalysed by anthranilate phosphoribosyltransferase: Pmob_1211.
(3) N-(5-Phospho-D-ribosyl)anthranilate <=> 1-(2-Carboxyphenylamino)-1-deoxy-D-ribulose 5-phosphate (R03509, EC 5.3.1.24). Catalysed by phosphoribosylanthranilate isomerase: Pmob_1209.
(4) 1-(2-Carboxyphenylamino)-1-deoxy-D-ribulose 5-phosphate => Indoleglycerol phosphate. 1-(2-Carboxyphenylamino)-1-deoxy-D-ribulose 5-phosphate <=> Indoleglycerol phosphate + CO2 + H2O (R03508, EC 4.1.1.48). Catalysed by indole-3-glycerol phosphate synthase: Pmob_1210.
(5) Indoleglycerol phosphate => L-Tryptophan. L-Serine + Indoleglycerol phosphate <=> L-Tryptophan + D-Glyceraldehyde 3-phosphate + H2O (R02722, EC 4.2.1.20). Catalysed by tryptophan synthase alpha chain: Pmob_1207; tryptophan synthase beta chain: Pmob_1208.

Reaction sequence 3:
(1) Glycerone phosphate <=> D-Glyceraldehyde 3-phosphate. D-Glyceraldehyde 3-phosphate <=> Glycerone phosphate (R01015, EC 5.3.1.1). Catalysed by triosephosphate isomerase (TIM): Pmob_1444.
(2) D-Glyceraldehyde 3-phosphate <=> 3-Phospho-D-glyceroyl phosphate. D-Glyceraldehyde 3-phosphate + Orthophosphate + NAD+ <=> 3-Phospho-D-glyceroyl phosphate + NADH + H+ (R01061, EC 1.2.1.12). Catalysed by glyceraldehyde 3-phosphate dehydrogenase (phosphorylating): Pmob_1445.
(3) 3-Phospho-D-glyceroyl phosphate <=> 3-Phospho-D-glycerate. ATP + 3-Phospho-D-glycerate <=> ADP + 3-Phospho-D-glyceroyl phosphate (R01512, EC 2.7.2.3). Catalysed by phosphoglycerate kinase: Pmob_1444.
(4) 3-Phospho-D-glycerate <=> 2-Phospho-D-glycerate. 2-Phospho-D-glycerate <=> 3-Phospho-D-glycerate (R01518, EC 5.4.2.12). Catalysed by 2,3-bisphosphoglycerate-independent phosphoglycerate mutase: Pmob_0139.
(5) 2-Phospho-D-glycerate <=> Phosphoenolpyruvate. 2-Phospho-D-glycerate <=> Phosphoenolpyruvate + H2O (R00658, EC 4.2.1.11). Catalysed by enolase 1/2/3: Pmob_1722.
(6) Phosphoenolpyruvate => Pyruvate. ATP + Pyruvate <=> ADP + Phosphoenolpyruvate (R00200, EC 2.7.1.40). Catalysed by pyruvate kinase: Pmob_1917.

Reaction sequence 4:
(1) L-Aspartate => 4-Phospho-L-aspartate. ATP + L-Aspartate <=> ADP + 4-Phospho-L-aspartate (R00480, EC 2.7.2.4). Catalysed by aspartate kinase: Pmob_1221.
(2) 4-Phospho-L-aspartate => L-Aspartate 4-semialdehyde. L-Aspartate 4-semialdehyde + Orthophosphate + NADP+ <=> 4-Phospho-L-aspartate + NADPH + H+ (R02291, EC 1.2.1.11). Catalysed by aspartate-semialdehyde dehydrogenase: Pmob_1226.
(3) L-Aspartate 4-semialdehyde => L-Homoserine. L-Homoserine + NAD+ <=> L-Aspartate 4-semialdehyde + NADH + H+ (R01773, EC 1.1.1.3). Catalysed by homoserine dehydrogenase: Pmob_1153. Alternatively: L-Homoserine + NADP+ <=> L-Aspartate 4-semialdehyde + NADPH + H+ (R01775, EC 1.1.1.3). Catalysed by homoserine dehydrogenase: Pmob_1153.
(4) L-Homoserine => O-Phospho-L-homoserine. ATP + L-Homoserine <=> ADP + O-Phospho-L-homoserine (R01771, EC 2.7.1.39). Catalysed by homoserine kinase: Pmob_1581.
(5) O-Phospho-L-homoserine => L-Threonine. O-Phospho-L-homoserine + H2O <=> L-Threonine + Orthophosphate (R01466, EC 4.2.3.1). Catalysed by threonine synthase: Pmob_1152, Pmob_1728.

Reaction sequence 5:
(1) L-Glutamate => N-Acetyl-L-glutamate. Acetyl-CoA + L-Glutamate <=> CoA + N-Acetyl-L-glutamate (R00259, EC 2.3.1.1). Catalysed by glutamate N-acetyltransferase / amino-acid N-acetyltransferase: Pmob_1696; N-acetylglutamate synthase: Pmob_0440.
(2) N-Acetyl-L-glutamate => N-Acetyl-L-glutamate 5-phosphate. ATP + N-Acetyl-L-glutamate <=> ADP + N-Acetyl-L-glutamate 5-phosphate (R02649, EC 2.7.2.8). Catalysed by acetylglutamate kinase: Pmob_1697.
(3) N-Acetyl-L-glutamate 5-phosphate => N-Acetyl-L-glutamate 5-semialdehyde. N-Acetyl-L-glutamate 5-semialdehyde + Orthophosphate + NADP+ <=> N-Acetyl-L-glutamate 5-phosphate + NADPH + H+ (R03443, EC 1.2.1.38). Catalysed by N-acetyl-gamma-glutamyl-phosphate reductase: Pmob_1702.
(4) N-Acetyl-L-glutamate 5-semialdehyde => N-Acetylornithine. N-Acetylornithine + 2-Oxoglutarate <=> N-Acetyl-L-glutamate 5-semialdehyde + L-Glutamate (R02283, EC 2.6.1.11). Catalysed by acetylornithine/N-succinyldiaminopimelate aminotransferase: Pmob_1220, Pmob_1698.
(5) N-Acetylornithine => L-Ornithine. N-Acetylornithine + L-Glutamate <=> L-Ornithine + N-Acetyl-L-glutamate (R02282, EC 2.3.1.35). Catalysed by glutamate N-acetyltransferase / amino-acid N-acetyltransferase: Pmob_1696.

Reaction sequence 6:
(1) D-Fructose 6-phosphate + D-Glyceraldehyde 3-phosphate <=> D-Erythrose 4-phosphate + D-Xylulose 5-phosphate (R01067, EC 2.2.1.1). Catalysed by transketolase: Pmob_1946.
(2) D-Erythrose 4-phosphate + D-Fructose 6-phosphate <=> Sedoheptulose 7-phosphate + D-Glyceraldehyde 3-phosphate. Sedoheptulose 7-phosphate + D-Glyceraldehyde 3-phosphate <=> D-Erythrose 4-phosphate + D-Fructose 6-phosphate (R08575, EC 2.2.1.2). Catalysed by transaldolase: Pmob_1161.
(3) Sedoheptulose 7-phosphate + D-Glyceraldehyde 3-phosphate <=> D-Ribose 5-phosphate + D-Xylulose 5-phosphate (R01641, EC 2.2.1.1). Catalysed by transketolase: Pmob_1946.
(4) D-Xylulose 5-phosphate <=> D-Ribulose 5-phosphate. D-Ribulose 5-phosphate <=> D-Xylulose 5-phosphate (R01529, EC 5.1.3.1). Catalysed by ribulose-phosphate 3-epimerase: Pmob_1908.
(5) D-Ribulose 5-phosphate <=> D-Ribose 5-phosphate. D-Ribose 5-phosphate <=> D-Ribulose 5-phosphate (R01056, EC 5.3.1.6). Catalysed by ribose 5-phosphate isomerase B: Pmob_1236.

Reaction sequence 7:
(1) L-Glutamate => L-Glutamyl 5-phosphate. ATP + L-Glutamate <=> ADP + L-Glutamyl 5-phosphate (R00239, EC 2.7.2.11). Catalysed by glutamate 5-kinase: Pmob_1707.
(2) L-Glutamyl 5-phosphate => L-Glutamate 5-semialdehyde. L-Glutamate 5-semialdehyde + Orthophosphate + NADP+ <=> L-Glutamyl 5-phosphate + NADPH + H+ (R03313, EC 1.2.1.41). Catalysed by glutamate-5-semialdehyde dehydrogenase: Pmob_0217.
(3) L-Glutamate 5-semialdehyde => (S)-1-Pyrroline-5-carboxylate. L-Glutamate 5-semialdehyde <=> (S)-1-Pyrroline-5-carboxylate + H2O (R03314). Non-enzymatic.
(4) (S)-1-Pyrroline-5-carboxylate => L-Proline. L-Proline + NADP+ <=> (S)-1-Pyrroline-5-carboxylate + NADPH + H+ (R01251, EC 1.5.1.2). Catalysed by pyrroline-5-carboxylate reductase: Pmob_0218.

Reaction sequence 8:
(1) L-Serine => O-Acetyl-L-serine. L-Serine + Acetyl-CoA <=> O-Acetyl-L-serine + CoA (R00586, EC 2.3.1.30). Catalysed by serine O-acetyltransferase: Pmob_1481.
(2) O-Acetyl-L-serine + Hydrogen sulfide => L-Cysteine. O-Acetyl-L-serine + Hydrogen sulfide <=> L-Cysteine + Acetate (R00897, EC 2.5.1.47). Catalysed by cysteine synthase: Pmob_1480, Pmob_1727.

Reaction sequence 9 (genes listed for only part of it):
(1) L-Aspartate => 4-Phospho-L-aspartate. Reaction R00480 (Pmob_1221), as in step 1 of reaction sequence 4.
(2) 4-Phospho-L-aspartate => L-Aspartate 4-semialdehyde. Reaction R02291 (Pmob_1226), as in step 2 of reaction sequence 4.
(3) L-Aspartate 4-semialdehyde => (2S,4S)-4-Hydroxy-2,3,4,5-tetrahydrodipicolinate. L-Aspartate 4-semialdehyde + Pyruvate <=> (2S,4S)-4-Hydroxy-2,3,4,5-tetrahydrodipicolinate + H2O (R10147, EC 4.3.3.7). Catalysed by 4-hydroxy-tetrahydrodipicolinate synthase: Pmob_1224.
(4) (2S,4S)-4-Hydroxy-2,3,4,5-tetrahydrodipicolinate => 2,3,4,5-Tetrahydrodipicolinate. 2,3,4,5-Tetrahydrodipicolinate + NAD+ + H2O <=> (2S,4S)-4-Hydroxy-2,3,4,5-tetrahydrodipicolinate + NADH + H+ (R04198, EC 1.17.1.8). Catalysed by 4-hydroxy-tetrahydrodipicolinate reductase: Pmob_1223. Alternatively: 2,3,4,5-Tetrahydrodipicolinate + NADP+ + H2O <=> (2S,4S)-4-Hydroxy-2,3,4,5-tetrahydrodipicolinate + NADPH + H+ (R04199, EC 1.17.1.8). Catalysed by 4-hydroxy-tetrahydrodipicolinate reductase: Pmob_1223.
(5) 2,3,4,5-Tetrahydrodipicolinate => N-Acetyl-L-2-amino-6-oxopimelate. 2,3,4,5-Tetrahydrodipicolinate + Acetyl-CoA + H2O <=> N-Acetyl-L-2-amino-6-oxopimelate + CoA (R04364, EC 2.3.1.89). Catalysed by tetrahydrodipicolinate N-acetyltransferase: Pmob_1222.
(6) N-Acetyl-L-2-amino-6-oxopimelate => N6-Acetyl-LL-2,6-diaminoheptanedioate. Reaction R04467. No gene is listed for this step.
(7) N6-Acetyl-LL-2,6-diaminoheptanedioate => LL-2,6-Diaminoheptanedioate. N6-Acetyl-LL-2,6-diaminoheptanedioate + H2O <=> Acetate + LL-2,6-Diaminoheptanedioate (R02733, EC 3.5.1.47). Catalysed by N-acetyldiaminopimelate deacetylase: Pmob_1219.
(8) LL-2,6-Diaminoheptanedioate => meso-2,6-Diaminoheptanedioate. Reaction R02735. No gene is listed for this step.
(9) meso-2,6-Diaminoheptanedioate => L-Lysine. meso-2,6-Diaminoheptanedioate <=> L-Lysine + CO2 (R00451, EC 4.1.1.20). Catalysed by diaminopimelate decarboxylase: Pmob_0477, Pmob_1225.

Reaction sequence 10 (genes listed for only part of it):
(1) L-Aspartate => 4-Phospho-L-aspartate. Reaction R00480 (Pmob_1221), as in step 1 of reaction sequence 4.
(2) 4-Phospho-L-aspartate => L-Aspartate 4-semialdehyde. Reaction R02291 (Pmob_1226), as in step 2 of reaction sequence 4.
(3) L-Aspartate 4-semialdehyde => (2S,4S)-4-Hydroxy-2,3,4,5-tetrahydrodipicolinate. Reaction R10147 (Pmob_1224), as in step 3 of reaction sequence 9.
(4) (2S,4S)-4-Hydroxy-2,3,4,5-tetrahydrodipicolinate => 2,3,4,5-Tetrahydrodipicolinate. Reaction R04198 (Pmob_1223), as in step 4 of reaction sequence 9. Alternatively: Reaction R04199 (Pmob_1223), as in step 4 of reaction sequence 9.
(5) 2,3,4,5-Tetrahydrodipicolinate => N-Succinyl-2-L-amino-6-oxoheptanedioate. Reaction R04365. No gene is listed for this step.
(6) N-Succinyl-2-L-amino-6-oxoheptanedioate => N-Succinyl-LL-2,6-diaminoheptanedioate. N-Succinyl-LL-2,6-diaminoheptanedioate + 2-Oxoglutarate <=> N-Succinyl-2-L-amino-6-oxoheptanedioate + L-Glutamate (R04475, EC 2.6.1.17). Catalysed by acetylornithine/N-succinyldiaminopimelate aminotransferase: Pmob_1220, Pmob_1698.
(7) N-Succinyl-LL-2,6-diaminoheptanedioate => LL-2,6-Diaminoheptanedioate. N-Succinyl-LL-2,6-diaminoheptanedioate + H2O <=> Succinate + LL-2,6-Diaminoheptanedioate (R02734, EC 3.5.1.18). Catalysed by succinyl-diaminopimelate desuccinylase: Pmob_1103.
(8) LL-2,6-Diaminoheptanedioate => meso-2,6-Diaminoheptanedioate. Reaction R02735. No gene is listed for this step.
(9) meso-2,6-Diaminoheptanedioate => L-Lysine. Reaction R00451 (Pmob_0477, Pmob_1225), as in step 9 of reaction sequence 9.

Reaction sequence 11 (genes listed for only part of it):
(1) L-Aspartate => 4-Phospho-L-aspartate. Reaction R00480 (Pmob_1221), as in step 1 of reaction sequence 4.
(2) 4-Phospho-L-aspartate => L-Aspartate 4-semialdehyde. Reaction R02291 (Pmob_1226), as in step 2 of reaction sequence 4.
(3) L-Aspartate 4-semialdehyde => L-Homoserine. Reaction R01773 (Pmob_1153), as in step 3 of reaction sequence 4. Alternatively: Reaction R01775 (Pmob_1153), as in step 3 of reaction sequence 4.
(4) L-Homoserine => O-Succinyl-L-homoserine. Succinyl-CoA + L-Homoserine <=> CoA + O-Succinyl-L-homoserine (R01777, EC 2.3.1.46). Catalysed by homoserine O-succinyltransferase/O-acetyltransferase: Pmob_0733.
(5) O-Succinyl-L-homoserine => L-Cystathionine. Reaction R03260. No gene is listed for this step.
(6) From the product of step 3: L-Homoserine => O-Phospho-L-homoserine. Reaction R01771 (Pmob_1581), as in step 4 of reaction sequence 4.
(7) O-Phospho-L-homoserine => L-Cystathionine. Reaction R13363. No gene is listed for this step.
(8) L-Cystathionine => L-Homocysteine. L-Cystathionine + H2O <=> L-Homocysteine + Ammonia + Pyruvate (R01286, EC 4.4.1.13). Catalysed by cysteine-S-conjugate beta-lyase: Pmob_1758.
(9) L-Homocysteine => L-Methionine. 5-Methyltetrahydrofolate + L-Homocysteine <=> Tetrahydrofolate + L-Methionine (R00946, EC 2.1.1.13). Catalysed by 5-methyltetrahydrofolate--homocysteine methyltransferase: Pmob_1792.

Reaction sequence 12 (genes listed for only part of it):
(1) 5-Phospho-alpha-D-ribose 1-diphosphate => 1-(5-Phospho-D-ribosyl)-ATP. 1-(5-Phospho-D-ribosyl)-ATP + Diphosphate <=> ATP + 5-Phospho-alpha-D-ribose 1-diphosphate (R01071, EC 2.4.2.17). Catalysed by ATP phosphoribosyltransferase: Pmob_1016; ATP phosphoribosyltransferase regulatory subunit: Pmob_1015.
(2) 1-(5-Phospho-D-ribosyl)-ATP => Phosphoribosyl-AMP. 1-(5-Phospho-D-ribosyl)-ATP + H2O <=> Phosphoribosyl-AMP + Diphosphate (R04035, EC 3.6.1.31). Catalysed by phosphoribosyl-AMP cyclohydrolase / phosphoribosyl-ATP pyrophosphohydrolase: Pmob_1022.
(3) Phosphoribosyl-AMP => 5-(5-Phospho-D-ribosylaminoformimino)-1-(5-phosphoribosyl)-imidazole-4-carboxamide. Phosphoribosyl-AMP + H2O <=> 5-(5-Phospho-D-ribosylaminoformimino)-1-(5-phosphoribosyl)-imidazole-4-carboxamide (R04037, EC 3.5.4.19). Catalysed by phosphoribosyl-AMP cyclohydrolase / phosphoribosyl-ATP pyrophosphohydrolase: Pmob_1022.
(4) 5-(5-Phospho-D-ribosylaminoformimino)-1-(5-phosphoribosyl)-imidazole-4-carboxamide <=> N-(5'-Phospho-D-1'-ribulosylformimino)-5-amino-1-(5''-phospho-D-ribosyl)-4-imidazolecarboxamide (R04640, EC 5.3.1.16). Catalysed by phosphoribosylformimino-5-aminoimidazole carboxamide ribotide isomerase: Pmob_1020.
(5) N-(5'-Phospho-D-1'-ribulosylformimino)-5-amino-1-(5''-phospho-D-ribosyl)-4-imidazolecarboxamide => D-erythro-1-(Imidazol-4-yl)glycerol 3-phosphate. N-(5'-Phospho-D-1'-ribulosylformimino)-5-amino-1-(5''-phospho-D-ribosyl)-4-imidazolecarboxamide + L-Glutamine <=> D-erythro-1-(Imidazol-4-yl)glycerol 3-phosphate + 1-(5'-Phosphoribosyl)-5-amino-4-imidazolecarboxamide + L-Glutamate (R04558, EC 4.3.2.10). Catalysed by imidazole glycerol-phosphate synthase subunit HisF: Pmob_1021; imidazole glycerol-phosphate synthase subunit HisH: Pmob_1019.
(6) D-erythro-1-(Imidazol-4-yl)glycerol 3-phosphate => 3-(Imidazol-4-yl)-2-oxopropyl phosphate. D-erythro-1-(Imidazol-4-yl)glycerol 3-phosphate <=> 3-(Imidazol-4-yl)-2-oxopropyl phosphate + H2O (R03457, EC 4.2.1.19). Catalysed by imidazoleglycerol-phosphate dehydratase: Pmob_1018.
(7) 3-(Imidazol-4-yl)-2-oxopropyl phosphate => L-Histidinol phosphate. L-Histidinol phosphate + 2-Oxoglutarate <=> 3-(Imidazol-4-yl)-2-oxopropyl phosphate + L-Glutamate (R03243, EC 2.6.1.9). Catalysed by histidinol-phosphate aminotransferase: Pmob_1023.
(8) L-Histidinol phosphate => L-Histidinol. Reaction R03013. No gene is listed for this step.
(9) L-Histidinol => L-Histidinal. L-Histidinol + NAD+ <=> L-Histidinal + NADH + H+ (R03012, EC 1.1.1.23). Catalysed by histidinol dehydrogenase: Pmob_1017.
(10) L-Histidinal => L-Histidine. L-Histidinal + H2O + NAD+ <=> L-Histidine + NADH + H+ (R01163, EC 1.1.1.23). Catalysed by histidinol dehydrogenase: Pmob_1017.

Reaction sequence 13 (genes listed for only part of it):
(1) Phosphoenolpyruvate + D-Erythrose 4-phosphate => 2-Dehydro-3-deoxy-D-arabino-heptonate 7-phosphate. Phosphoenolpyruvate + D-Erythrose 4-phosphate + H2O <=> 2-Dehydro-3-deoxy-D-arabino-heptonate 7-phosphate + Orthophosphate (R01826, EC 2.5.1.54). Catalysed by 3-deoxy-7-phosphoheptulonate synthase: Pmob_1204.
(2) 2-Dehydro-3-deoxy-D-arabino-heptonate 7-phosphate => 3-Dehydroquinate. 2-Dehydro-3-deoxy-D-arabino-heptonate 7-phosphate <=> 3-Dehydroquinate + Orthophosphate (R03083, EC 4.2.3.4). Catalysed by 3-dehydroquinate synthase: Pmob_1235; shikimate kinase / 3-dehydroquinate synthase: Pmob_1199.
(3) 3-Dehydroquinate => 3-Dehydroshikimate. 3-Dehydroquinate <=> 3-Dehydroshikimate + H2O (R03084, EC 4.2.1.10). Catalysed by 3-dehydroquinate dehydratase II: Pmob_1198.
(4) 3-Dehydroshikimate => Shikimate. Reaction R02413. No gene is listed for this step.
(5) Shikimate => Shikimate 3-phosphate. ATP + Shikimate <=> ADP + Shikimate 3-phosphate (R02412, EC 2.7.1.71). Catalysed by shikimate kinase / 3-dehydroquinate synthase: Pmob_1199.
(6) Shikimate 3-phosphate => 5-O-(1-Carboxyvinyl)-3-phosphoshikimate. Phosphoenolpyruvate + Shikimate 3-phosphate <=> Orthophosphate + 5-O-(1-Carboxyvinyl)-3-phosphoshikimate (R03460, EC 2.5.1.19). Catalysed by 3-phosphoshikimate 1-carboxyvinyltransferase: Pmob_1202.
(7) 5-O-(1-Carboxyvinyl)-3-phosphoshikimate => Chorismate. 5-O-(1-Carboxyvinyl)-3-phosphoshikimate <=> Chorismate + Orthophosphate (R01714, EC 4.2.3.5). Catalysed by chorismate synthase: Pmob_1200.

Reaction sequence 14:
(1) Chorismate <=> Prephenate (R01715, EC 5.4.99.5). Catalysed by chorismate mutase: Pmob_0254.
(2) Prephenate => Phenylpyruvate. Prephenate <=> Phenylpyruvate + H2O + CO2 (R01373, EC 4.2.1.51). Catalysed by prephenate dehydratase: Pmob_1594.
(3) Phenylpyruvate => L-Phenylalanine. L-Phenylalanine + 2-Oxoglutarate <=> Phenylpyruvate + L-Glutamate (R00694, EC 2.6.1.1, 2.6.1.9). Catalysed by aspartate aminotransferase: Pmob_0313, Pmob_1817; histidinol-phosphate aminotransferase: Pmob_1023.

Reaction sequence 15:
(1) Chorismate => Prephenate. Reaction R01715 (Pmob_0254), as in step 1 of reaction sequence 14.
(2) Prephenate => 3-(4-Hydroxyphenyl)pyruvate. Prephenate + NAD+ <=> 3-(4-Hydroxyphenyl)pyruvate + CO2 + NADH + H+ (R01728, EC 1.3.1.12). Catalysed by prephenate dehydrogenase: Pmob_1203.
(3) 3-(4-Hydroxyphenyl)pyruvate => L-Tyrosine. L-Tyrosine + 2-Oxoglutarate <=> 3-(4-Hydroxyphenyl)pyruvate + L-Glutamate (R00734, EC 2.6.1.1, 2.6.1.9). Catalysed by aspartate aminotransferase: Pmob_0313, Pmob_1817; histidinol-phosphate aminotransferase: Pmob_1023.

Reaction sequence 16 (genes listed for only part of it):
(1) Pyruvate => (R)-2-Methylmalate. Reaction R07399. No gene is listed for this step.
(2) (R)-2-Methylmalate => 2-Methylmaleate. (R)-2-Methylmalate <=> 2-Methylmaleate + H2O (R03896, EC 4.2.1.35). Catalysed by 3-isopropylmalate/(R)-2-methylmalate dehydratase large subunit: Pmob_1588, Pmob_1704; 3-isopropylmalate/(R)-2-methylmalate dehydratase small subunit: Pmob_1587, Pmob_1705.
(3) 2-Methylmaleate => D-erythro-3-Methylmalate. 2-Methylmaleate + H2O <=> D-erythro-3-Methylmalate (R03898, EC 4.2.1.35). Catalysed by 3-isopropylmalate/(R)-2-methylmalate dehydratase large subunit: Pmob_1588, Pmob_1704; 3-isopropylmalate/(R)-2-methylmalate dehydratase small subunit: Pmob_1587, Pmob_1705.
(4) D-erythro-3-Methylmalate => 2-Oxobutanoate. 2-Oxobutanoate + CO2 + NADH + H+ <=> D-erythro-3-Methylmalate + NAD+ (R00994, EC 1.1.1.85). Catalysed by 3-isopropylmalate dehydrogenase: Pmob_1586.

Reaction sequence 17 (genes listed for only part of it):
(1) D-Ribulose 5-phosphate + Formaldehyde <=> D-arabino-Hex-3-ulose 6-phosphate. Reaction R05338. No gene is listed for this step.
(2) D-arabino-Hex-3-ulose 6-phosphate <=> D-Fructose 6-phosphate. Reaction R05339. No gene is listed for this step.
(3) D-Fructose 6-phosphate <=> D-Fructose 1,6-bisphosphate. ATP + D-Fructose 6-phosphate <=> ADP + D-Fructose 1,6-bisphosphate (R00756, EC 2.7.1.11). Catalysed by 6-phosphofructokinase 1: Pmob_1916; 6-phosphofructokinase 2: Pmob_1788; ATP-dependent phosphofructokinase / diphosphate-dependent phosphofructokinase: Pmob_0993, Pmob_1767.
(4) D-Fructose 1,6-bisphosphate <=> D-Glyceraldehyde 3-phosphate. D-Fructose 1,6-bisphosphate <=> Glycerone phosphate + D-Glyceraldehyde 3-phosphate (R01068, EC 4.1.2.13). Catalysed by fructose 1,6-bisphosphate aldolase/phosphatase: Pmob_1538; fructose-bisphosphate aldolase, class II: Pmob_0646.

Reaction sequence 18 (genes listed for only part of it):
(1) Carbamoyl phosphate + L-Ornithine => L-Citrulline. Carbamoyl phosphate + L-Ornithine <=> Orthophosphate + L-Citrulline (R01398, EC 2.1.3.3). Catalysed by ornithine carbamoyltransferase: Pmob_0068.
(2) L-Citrulline + L-Aspartate => N-(L-Arginino)succinate. Reaction R01954. No gene is listed for this step.
(3) N-(L-Arginino)succinate => L-Arginine + Fumarate. N-(L-Arginino)succinate <=> Fumarate + L-Arginine (R01086, EC 4.3.2.1). Catalysed by argininosuccinate lyase: Pmob_1701.

Further reactions:
- L-Methionine => S-Adenosyl-L-methionine. Orthophosphate + Diphosphate + S-Adenosyl-L-methionine <=> ATP + L-Methionine + H2O (R00177, EC 2.5.1.6). Catalysed by S-adenosylmethionine synthetase: Pmob_1383.
- O-Phospho-L-serine => L-Serine. O-Phospho-L-serine + H2O <=> L-Serine + Orthophosphate (R00582, EC 3.1.3.3). Catalysed by phosphoserine phosphatase: Pmob_0045.
- Isocitrate => 2-Oxoglutarate. Isocitrate + NAD+ <=> 2-Oxoglutarate + CO2 + NADH + H+ (R00709, EC 1.1.1.41). Catalysed by isocitrate dehydrogenase (NAD+): Pmob_1706.
- L-Arogenate => L-Phenylalanine. L-Arogenate <=> L-Phenylalanine + H2O + CO2 (R00691, EC 4.2.1.51). Catalysed by prephenate dehydratase: Pmob_1594.
- D-Ribose 5-phosphate => 5-Phospho-alpha-D-ribose 1-diphosphate. ATP + D-Ribose 5-phosphate <=> AMP + 5-Phospho-alpha-D-ribose 1-diphosphate (R01049, EC 2.7.6.1). Catalysed by ribose-phosphate pyrophosphokinase: Pmob_1453.
- 3-Methyl-2-oxobutanoic acid => alpha-Isopropylmalate. alpha-Isopropylmalate + CoA <=> Acetyl-CoA + 3-Methyl-2-oxobutanoic acid + H2O (R01213, EC 2.3.3.13). Catalysed by 2-isopropylmalate synthase: Pmob_1585, Pmob_1589.
- alpha-Isopropylmalate => (2R,3S)-3-Isopropylmalate. (2R,3S)-3-Isopropylmalate <=> alpha-Isopropylmalate (R10170, EC 4.2.1.33). Catalysed by 3-isopropylmalate/(R)-2-methylmalate dehydratase large subunit: Pmob_1588, Pmob_1704; 3-isopropylmalate/(R)-2-methylmalate dehydratase small subunit: Pmob_1587, Pmob_1705.
- (2R,3S)-3-Isopropylmalate => 4-Methyl-2-oxopentanoate. (2R,3S)-3-Isopropylmalate + NAD+ <=> 4-Methyl-2-oxopentanoate + CO2 + NADH + H+ (R10052, EC 1.1.1.85). Catalysed by 3-isopropylmalate dehydrogenase: Pmob_1586.
- L-Aspartate <=> Oxaloacetate. L-Aspartate + 2-Oxoglutarate <=> Oxaloacetate + L-Glutamate (R00355, EC 2.6.1.1). Catalysed by aspartate aminotransferase: Pmob_0313, Pmob_1817.
- L-Glutamate => L-Glutamine. ATP + L-Glutamate + Ammonia <=> ADP + Orthophosphate + L-Glutamine (R00253, EC 6.3.1.2). Catalysed by glutamine synthetase: Pmob_1793.
- L-Glutamine => L-Glutamate. 2 L-Glutamate + NADP+ <=> L-Glutamine + 2-Oxoglutarate + NADPH + H+ (R00114, EC 1.4.1.13). Catalysed by glutamate synthase (NADPH) large chain: Pmob_1794; glutamate synthase (NADPH) small chain: Pmob_0885, Pmob_1795, Pmob_1900.
- L-Threonine <=> Glycine. L-Threonine <=> Glycine + Acetaldehyde (R00751, EC 4.1.2.48). Catalysed by threonine aldolase: Pmob_0162.
- Glycine <=> L-Serine. 5,10-Methylenetetrahydrofolate + Glycine + H2O <=> Tetrahydrofolate + L-Serine (R00945, EC 2.1.2.1). Catalysed by glycine hydroxymethyltransferase: Pmob_1468.
- L-Serine => Pyruvate. L-Serine <=> Pyruvate + Ammonia (R00220, EC 4.3.1.17). Catalysed by L-serine dehydratase: Pmob_1759, Pmob_1760.
- (S)-1-Pyrroline-5-carboxylate => L-Proline. L-Proline + NAD+ <=> (S)-1-Pyrroline-5-carboxylate + NADH + H+ (R01248, EC 1.5.1.2). Catalysed by pyrroline-5-carboxylate reductase: Pmob_0218.
- O-Phospho-L-serine => L-Cysteine. O-Phospho-L-serine + Hydrogen sulfide <=> L-Cysteine + Orthophosphate (R07274, EC 2.5.1.47). Catalysed by cysteine synthase: Pmob_1480, Pmob_1727.
- L-Histidinol => L-Histidine. L-Histidinol + 2 NAD+ + H2O <=> L-Histidine + 2 NADH + 2 H+ (R01158, EC 1.1.1.23). Catalysed by histidinol dehydrogenase: Pmob_1017.
- L-Leucine <=> 4-Methyl-2-oxopentanoate. L-Leucine + 2-Oxoglutarate <=> 4-Methyl-2-oxopentanoate + L-Glutamate (R01090, EC 2.6.1.42). Catalysed by branched-chain amino acid aminotransferase: Pmob_0179.

This pathway is Biosynthesis of amino acids - Petrotoga mobilis.
KEGG pathway pmo01230
Class: Pathway map

Modules complete in this genome:
- Valine/isoleucine biosynthesis, pyruvate => valine / 2-oxobutanoate => isoleucine (M00019)
- Cysteine biosynthesis, serine => cysteine (M00021)
- Tryptophan biosynthesis, chorismate => tryptophan (M00023)
- Ornithine biosynthesis, glutamate => ornithine (M00028)
- Glycolysis, core module involving three-carbon compounds (M00002)
- PRPP biosynthesis, ribose-5P => PRPP (M00005)
- Pentose phosphate pathway, non-oxidative phase, fructose-6P => ribose-5P (M00007)
- Proline biosynthesis, glutamate => proline (M00015)
- Threonine biosynthesis, aspartate => homoserine => threonine (M00018)
- Leucine biosynthesis, 2-oxoisovalerate => 2-oxoisocaproate (M00432)
